Valine, leucine and isoleucine degradation in Ligilactobacillus salivarius
Subsystem of Lactobacillus salivarius strain KLF003 (Tjmoutinho/Lactobacillus), a genome-scale metabolic model of Ligilactobacillus salivarius. It holds 6 reactions and 2 genes.
The model file names no subsystems; reactions are grouped by the subsystem or pathway that their identifiers have in BiGG, VMH, KEGG or MetaCyc, so a group may be only a fragment of its pathway.

reaction | equation | compartment | EC | gene rule | PMID
(2S,3S)-3-hydroxy-2-methylbutanoyl-CoA:NAD+ oxidoreductase | NAD + 2-methyl-3-hydroxy-butyryl-CoA <=> NADH + H+ + 2-Methylacetoacetyl-CoA | cytosol | 1.1.1.178, 1.1.1.35 | 1624__SBML_DOTXSBML_DOT__peg_._2035 or 1624__SBML_DOTXSBML_DOT__peg_._2035 | -
L-Isoleucine:2-oxoglutarate aminotransferase | 2-Oxoglutarate + L-Isoleucine <=> L-Glutamate + 3MOP | cytosol | 2.6.1.42 | 1624__SBML_DOTXSBML_DOT__peg_._2197 | -
L-Valine:2-oxoglutarate aminotransferase | 2-Oxoglutarate + L-Valine <=> L-Glutamate + 3-Methyl-2-oxobutanoate | cytosol | 2.6.1.42, 2.6.1.6 | 1624__SBML_DOTXSBML_DOT__peg_._2197 | -
L-Leucine:2-oxoglutarate aminotransferase | 2-Oxoglutarate + L-Leucine <=> L-Glutamate + 4MOP | cytosol | 2.6.1.42, 2.6.1.6, 2.6.1.67 | 1624__SBML_DOTXSBML_DOT__peg_._2197 | -
acetyl-CoA:propanoyl-CoA 2-C-acetyltransferase | Acetyl-CoA + Propionyl-CoA => CoA + 2-Methylacetoacetyl-CoA | cytosol | 2.3.1.16, 2.3.1.9 | - | -
(2S,3S)-3-Hydroxy-2-methylbutanoyl-CoA hydro-liase | 2-methyl-3-hydroxy-butyryl-CoA => H2O + Tiglyl-CoA | cytosol | 4.2.1.17 | - | -